One subsystem of 2702.523 (emmamglass/bacterialvaginosis_interactions), a genome-scale metabolic model of Gardnerella vaginalis: 6 reactions and 7 genes.
The model file names no subsystems; reactions are grouped by the subsystem or pathway that their identifiers have in BiGG, VMH, KEGG or MetaCyc, so a group may be only a fragment of its pathway.
The model names genes by KEGG entries, such as lrs:PX52LOC_03356. These are probably homologs, not this organism's own genes.

1. R06099, EC 3.2.1.23
   LacCer + H2O <=> alpha-D-Galactose + Glucocerebroside  (cytosol)
   Genes: lrs:PX52LOC_03356 or gvh:HMPREF9231_1385 or tit:Thit_0052 or alus:STSP2_02529

2. Sulfatide sulfohydrolase, EC 3.1.6.1, 3.1.6.8
   Sulfatide + H2O <=> Cerebroside + Sulfate + H+  (cytosol)
   Genes: vir:X953_15095

3. Acylneuraminyl hydrolase, EC 3.2.1.18
   5-acetamido-3,5-dideoxy-D-glycero-beta-D-galacto-non-2-ulopyranosonate + Cerebroside <=> GM4 + H2O  (cytosol)
   Genes: gvh:HMPREF9231_0063 or erm:EYR00_12930

4. Palmitoyl-CoA:L-serine C-palmitoyltransferase (decarboxylating), EC 2.3.1.50
   L-Serine + H+ + Palmitoyl-CoA <=> 3-Dehydrosphinganine + CoA + CO2  (cytosol)

5. Sphinganine:NADP+ 3-oxidoreductase, EC 1.1.1.102
   NADP + Sphinganine <=> NADPH + H+ + 3-Dehydrosphinganine  (cytosol)

6. ATP:sphinganine 1-phosphotransferase, EC 2.7.1.91
   Sphinganine + ATP <=> Sphinganine 1-phosphate + ADP + H+  (cytosol)

Genes: lrs:PX52LOC_03356, gvh:HMPREF9231_1385, tit:Thit_0052, alus:STSP2_02529, vir:X953_15095, gvh:HMPREF9231_0063, erm:EYR00_12930

Subsystem: Sphingolipid metabolism